Streptomycin biosynthesis in an organism or community that the file does not name
Subsystem of BF_SR_Cellulose (itsamit/BovineGut), a genome-scale metabolic model of an organism or community that the file does not name. It holds 12 reactions and 16 genes.
The model file names no subsystems; reactions are grouped by the subsystem or pathway that their identifiers have in BiGG, VMH, KEGG or MetaCyc, so a group may be only a fragment of its pathway.

1. dTTP:alpha-D-glucose-1-phosphate thymidylyltransferase (rxn01675_c0sr), EC 2.7.7.24
   Glucose-1-phosphate + TTP <-> PPi + dTDPglucose  (c0sr)
   Genes: fig|6666666.1104745.peg.1725

2. dTDPglucose 4,6-hydro-lyase (rxn01997_c0sr), EC 4.2.1.46
   dTDPglucose -> H2O + dTDP-4-oxo-6-deoxy-D-glucose  (c0sr)
   Genes: fig|6666666.1104745.peg.1727

3. dTDP-4-dehydro-6-deoxy-D-glucose 3,5-epimerase (rxn02000_c0sr), EC 5.1.3.13
   dTDP-4-oxo-6-deoxy-D-glucose <-> dTDP-4-oxo-L-rhamnose  (c0sr)
   Genes: fig|6666666.1104745.peg.1726

4. dTDP-6-deoxy-L-mannose:NADP+ 4-oxidoreductase (rxn02003_c0sr), EC 1.1.1.133
   dTDP-rhamnose + NADP <-> NADPH + H+ + dTDP-4-oxo-L-rhamnose  (c0sr)
   Genes: fig|6666666.1104745.peg.1404 or fig|6666666.1104745.peg.1404

5. ATP:D-glucose 6-phosphotransferase (rxn00216_c0sr), EC 2.7.1.1, 2.7.1.2
   ATP + D-Glucose <-> ADP + H+ + D-glucose-6-phosphate  (c0sr)
   Genes: fig|6666666.1104745.peg.1113

6. dTTP:alpha-D-glucose-1-phosphate thymidylyltransferase (rxn01675_c0bf), EC 2.7.7.24
   Glucose-1-phosphate + TTP <-> PPi + dTDPglucose  (c0bf)
   Genes: fig|6666666.1032887.peg.2782

7. dTDPglucose 4,6-hydro-lyase (rxn01997_c0bf), EC 4.2.1.46
   dTDPglucose -> H2O + dTDP-4-oxo-6-deoxy-D-glucose  (c0bf)
   Genes: fig|6666666.1032887.peg.3559 or fig|6666666.1032887.peg.2040 or fig|6666666.1032887.peg.2783

8. dTDP-4-dehydro-6-deoxy-D-glucose 3,5-epimerase (rxn02000_c0bf), EC 5.1.3.13
   dTDP-4-oxo-6-deoxy-D-glucose <-> dTDP-4-oxo-L-rhamnose  (c0bf)
   Genes: fig|6666666.1032887.peg.2780 or fig|6666666.1032887.peg.4033 or fig|6666666.1032887.peg.1851

9. dTDP-6-deoxy-L-mannose:NADP+ 4-oxidoreductase (rxn02003_c0bf), EC 1.1.1.133
   dTDP-rhamnose + NADP <-> NADPH + H+ + dTDP-4-oxo-L-rhamnose  (c0bf)
   Genes: fig|6666666.1032887.peg.2076 or fig|6666666.1032887.peg.2076

10. 1D myo Inositol 3 phosphate phosphohydrolase (rxn00883_c0bf), EC 3.1.3.25
   Inositol 3-phosphate + H2O -> Phosphate + L-Inositol  (c0bf)
   Genes: fig|6666666.1032887.peg.3604

11. myo-Inositol:NAD+ 2-oxidoreductase (rxn00879_c0bf), EC 1.1.1.18
   NAD + L-Inositol <-> 2-Inosose + NADH + H+  (c0bf)
   Genes: fig|6666666.1032887.peg.1836

12. ATP:D-glucose 6-phosphotransferase (rxn00216_c0bf), EC 2.7.1.1, 2.7.1.2
   ATP + D-Glucose <-> ADP + H+ + D-glucose-6-phosphate  (c0bf)
   Genes: fig|6666666.1032887.peg.3243